One subsystem of blankName (saracardoso/Metabolic_Models), a genome-scale metabolic model of Homo sapiens: 37 reactions and 46 genes.

1. MAR04239, EC 1.2.4.2
   2-oxoadipate + CoA + NAD+ -> CO2 + glutaryl-CoA + NADH  (mitochondria)
   Genes: DLD and OGDH and DLST
   Evidence: PMID 10676873

2. Acyl Coenzyme A Dehydrogenase for Glutaryl Coenzyme A, Forming Trans-Delta-2-Glutaryl Coenzyme A
   FAD + glutaryl-CoA -> FADH2 + Trans-Delta-2-Glutaryl Coenzyme A  (mitochondria)
   Evidence: PMID 16573641, 18348873, 16111821

3. Acyl Coenzyme A Dehydrogenase for Glutaryl Coenzyme A, Forming 3-Hydroxy-Glutaryl Coenzyme A
   H2O + Trans-Delta-2-Glutaryl Coenzyme A -> 3-Hydroxy-Glutaryl Coenzyme A  (mitochondria)
   Evidence: PMID 16573641, 18348873, 16111821

4. Formation of 3-Hydroxy-Glutarate
   H2O + 3-Hydroxy-Glutaryl Coenzyme A -> CoA + H+ + 3-Hydroxy-Glutarate  (mitochondria)
   Evidence: PMID 16573641, 18348873, 16111821

5. Formation of Glutaconyl Coenzyme A
   FAD + glutaryl-CoA -> FADH2 + Glutaconyl Coenzyme A  (mitochondria)
   Evidence: PMID 16573641, 18348873, 16111821, 15922108 Closed in the default model.

6. Formation of Glutaconic Acid
   H2O + Glutaconyl Coenzyme A -> CoA + H+ + Glutaconate  (mitochondria)
   Evidence: PMID 16573641, 18348873, 16111821, 15922108 Closed in the default model.

7. MAR04596, EC 2.6.1.39
   2-oxoadipate + glutamate <-> AKG + L-2-aminoadipate  (cytosol)
   Genes: AADAT
   Evidence: PMID 8087205

8. MAR06979, EC 1.14.11.8
   AKG + N6,N6,N6-trimethyl-L-lysine + O2 -> 3-hydroxy-N6,N6,N6-trimethyl-L-lysine + CO2 + succinate  (cytosol)
   Genes: TMLHE

9. MAR06980, EC 2.1.2.1
   3-hydroxy-N6,N6,N6-trimethyl-L-lysine + H+ -> 4-trimethylammoniobutanal + glycine  (cytosol)
   Genes: SHMT2

10. MAR06981, EC 1.2.1.47
   4-trimethylammoniobutanal + H2O + NAD+ -> gamma-butyrobetaine + 2 H+ + NADH  (cytosol)
   Genes: ALDH9A1

11. MAR06982, EC 1.4.11.1
   AKG + gamma-butyrobetaine + O2 -> CO2 + L-carnitine + succinate  (cytosol)
   Genes: BBOX1 Closed in the default model.

12. MAR04599, EC 1.2.4.2
   2-oxoadipate + H+ + lipoamide -> CO2 + S-glutaryldihydrolipoamide  (mitochondria)
   Genes: OGDH or DHTKD1 or OGDHL
   Evidence: PMID 10676873 Closed in the default model.

13. MAR06415, EC 2.3.1.61
   CoA + S-glutaryldihydrolipoamide -> dihydrolipoamide + glutaryl-CoA  (mitochondria)
   Genes: DLST
   Evidence: PMID 9620315 Closed in the default model.

14. MAR04740, EC 1.14.17.1
   1-piperideine-6-carboxylate + H+ + H2O -> 2-aminoadipate 6-semialdehyde  (cytosol)
   Evidence: PMID 3443096, 3443096, 7759508, 7759508, 9763470, 3443096, 7759508, 3443096, 9763470, 7759508, 3443096, 9763470, 7759508, 9763470, 3443096, 9763470, 7759508, 3443096, 3443096, 9763470, 7759508, 9763470, 7759508, 3443096, 9763470, 7759508, 3443096, 9763470, 7759508, 9763470 Closed in the default model.

15. MAR04737, EC 1.2.1.31
   2-aminoadipate 6-semialdehyde + H2O + NAD+ -> 2 H+ + L-2-aminoadipate + NADH  (cytosol)
   Genes: ALDH7A1
   Evidence: PMID 2160277

16. MAR08017
   H2O + lysine + O2 -> 6-amino-2-oxohexanoate + H+ + H2O2 + NH3  (peroxisome)

17. MAR08018
   6-amino-2-oxohexanoate -> delta1-piperideine-2-carboxylate + H2O  (peroxisome)

18. MAR08019
   delta1-piperideine-2-carboxylate + H+ + NADH -> L-pipecolate + NAD+  (peroxisome)

19. MAR08021, EC 1.5.3.1, 1.5.3.7
   L-pipecolate + O2 -> 1-piperideine-6-carboxylate + H+ + H2O2  (peroxisome)
   Genes: PIPOX Closed in the default model.

20. MAR08025, EC 2.1.1.43
   [protein]-L-lysine + SAM -> H+ + histone-N6-methyl-L-lysine + SAH  (nucleus)
   Genes: (KMT2C and KMT2B) or (KMT2C and KMT2D) or KMT2E or SETD1A or SUV39H1 or DOT1L or EZH2 or EZH1 or NSD2 or KMT5B or ASH1L or KMT2A or KMT5C or SETDB2 or SETD1B or SETDB1 or SETD7 or NSD3 or SUV39H2 or NSD1 or SETMAR or EHMT1 or SETD2 or KMT5A or EHMT2

21. MAR08026, EC 2.1.1.43
   histone-N6-methyl-L-lysine + SAM -> [protein]-N6,N6-dimethyl-L-lysine + H+ + SAH  (nucleus)
   Genes: (KMT2C and KMT2B) or (KMT2C and KMT2D) or KMT2E or SETD1A or SUV39H1 or DOT1L or EZH2 or EZH1 or NSD2 or KMT5B or ASH1L or KMT2A or KMT5C or SETDB2 or SETD1B or SETDB1 or SETD7 or NSD3 or SUV39H2 or NSD1 or SETMAR or EHMT1 or SETD2 or KMT5A or EHMT2

22. MAR08027, EC 2.1.1.43
   [protein]-N6,N6-dimethyl-L-lysine + SAM -> [protein]-N6,N6,N6-trimethyl-L-lysine + H+ + SAH  (nucleus)
   Genes: (KMT2C and KMT2B) or (KMT2C and KMT2D) or KMT2E or SETD1A or SUV39H1 or DOT1L or EZH2 or EZH1 or NSD2 or KMT5B or ASH1L or KMT2A or KMT5C or SETDB2 or SETD1B or SETDB1 or SETD7 or NSD3 or SUV39H2 or NSD1 or SETMAR or EHMT1 or SETD2 or KMT5A or EHMT2

23. MAR08029, EC 3.4.21.89, 3.4.-.-
   [protein]-N6,N6,N6-trimethyl-L-lysine + H2O -> H+ + N6,N6,N6-trimethyl-L-lysine + [protein]  (endoplasmic reticulum)
   Genes: SPCS1 and SPCS2 and SPCS3 and SEC11A and SEC11C

24. Hydroxylation of 2-Oxoadipate, EC 1.1.1.172
   2-oxoadipate + H+ + NADH -> NAD+ + 2-Hydroxyadipic Acid  (cytosol)
   Evidence: PMID 21962087 Closed in the default model.

25. Hydrolysis of Acetyl-Lysine, EC 3.5.1.17
   H2O + Acetyl-L-Lysine -> acetate + lysine  (cytosol)
   Evidence: PMID 21962087 Closed in the default model.

26. MAR06974
   [protein] + lysine -> [protein]-L-lysine + H2O  (cytosol)

27. MAR06975, EC 2.1.1.43
   [protein]-L-lysine + SAM -> [protein]-N6-methyl-L-lysine + H+ + SAH  (cytosol)
   Genes: (KMT2C and KMT2B) or (KMT2C and KMT2D) or KMT2E or SETD1A or SUV39H1 or DOT1L or NSD2 or KMT5B or ASH1L or KMT2A or KMT5C or SETDB2 or SETD1B or SETDB1 or SETD7 or NSD3 or SUV39H2 or NSD1 or SETMAR or EHMT1 or SETD2 or KMT5A or SMYD3 or EHMT2

28. MAR06976, EC 2.1.1.43
   [protein]-N6-methyl-L-lysine + SAM -> [protein]-N6,N6-dimethyl-L-lysine + H+ + SAH  (cytosol)
   Genes: (KMT2C and KMT2B) or (KMT2C and KMT2D) or KMT2E or SETD1A or SUV39H1 or DOT1L or NSD2 or KMT5B or ASH1L or KMT2A or KMT5C or SETDB2 or SETD1B or SETDB1 or SETD7 or NSD3 or SUV39H2 or NSD1 or SETMAR or EHMT1 or SETD2 or KMT5A or SMYD3 or EHMT2

29. MAR06977, EC 2.1.1.43
   [protein]-N6,N6-dimethyl-L-lysine + SAM -> [protein]-N6,N6,N6-trimethyl-L-lysine + H+ + SAH  (cytosol)
   Genes: (KMT2C and KMT2B) or (KMT2C and KMT2D) or KMT2E or SETD1A or SUV39H1 or DOT1L or NSD2 or KMT5B or ASH1L or KMT2A or KMT5C or SETDB2 or SETD1B or SETDB1 or SETD7 or NSD3 or SUV39H2 or NSD1 or SETMAR or EHMT1 or SETD2 or KMT5A or SMYD3 or EHMT2

30. MAR06978, EC 3.4.21.89, 3.4.-.-
   [protein]-N6,N6,N6-trimethyl-L-lysine + H2O -> [protein] + H+ + N6,N6,N6-trimethyl-L-lysine  (cytosol)
   Genes: SPCS1 and SPCS2 and SPCS3 and SEC11A and SEC11C

31. Formation of Homocitrulline, EC 2.1.3.8
   carbamoyl-phosphate + lysine <-> H+ + Pi + Homocitrulline  (cytosol)
   Evidence: PMID 21962087

32. Acetylation of Lysine
   acetyl-CoA + lysine -> CoA + H+ + Acetyl-L-Lysine  (mitochondria)
   Evidence: PMID 21962087 Closed in the default model.

33. MAR04288, EC 1.5.1.8
   AKG + H+ + lysine + NADPH -> H2O + NADP+ + saccharopine  (mitochondria)
   Genes: AASS Closed in the default model.

34. MAR04667, EC 1.5.1.9
   H2O + NAD+ + saccharopine -> 2-aminoadipate 6-semialdehyde + glutamate + H+ + NADH  (mitochondria)
   Genes: AASS or SCCPDH
   Evidence: PMID 235294, 4774398 Closed in the default model.

35. MAR04739, EC 1.2.1.31
   2-aminoadipate 6-semialdehyde + H2O + NAD+ -> 2 H+ + L-2-aminoadipate + NADH  (mitochondria)
   Genes: ALDH7A1 Closed in the default model.

36. MAR04597, EC 2.6.1.39
   2-oxoadipate + glutamate -> AKG + L-2-aminoadipate  (mitochondria)
   Genes: AADAT
   Evidence: PMID 8087205 Closed in the default model.

37. MAR04668, EC 1.5.1.10
   H2O + NADP+ + saccharopine -> 2-aminoadipate 6-semialdehyde + glutamate + H+ + NADPH  (mitochondria)
   Genes: AASS
   Evidence: PMID 2117549 Closed in the default model.

Subsystem: Lysine metabolism